GCA_000828055.2 (dienerlab/2026_strain_course): acrylate degradation
Organism: an organism or community that the file does not name
9 reactions and 16 genes.

- 3-Hydroxypropanoyl-CoA <=> H2O + Acrylyl-CoA in the cytosol. 3-Hydroxypropionyl-CoA hydro-lyase (EC 4.2.1.17), encoded by CP010523_2_1382 or CP010523_2_2785 or CP010523_2_2786 or CP010523_2_4884.
- H2O + 3-Hydroxypropanoyl-CoA => 2 H+ + CoA + Hydracrylic acid in the cytosol. rxn02261 (EC 3.1.2.4), encoded by CP010523_2_2786.
- NAD + Hydracrylic acid <=> H+ + NADH + 3-Oxopropanoate in the cytosol. 3-hydroxypropanoate:NAD+ oxidoreductase (EC 1.1.1.59), encoded by CP010523_2_3784.
- NAD + CoA + 3-Oxopropanoate => CO2 + NADH + Acetyl-CoA in the cytosol. 3-Oxopropanoate:NAD+ oxidoreductase (decarboxylating, CoA-acetylating) (EC 1.2.1.18), encoded by CP010523_2_1108 or CP010523_2_1687 or CP010523_2_2298 or CP010523_2_2304 or CP010523_2_2598 or CP010523_2_2806 or CP010523_2_3358 or CP010523_2_3783 or CP010523_2_3837 or CP010523_2_4123 or CP010523_2_4575.
- NADP + CoA + 3-Oxopropanoate => CO2 + NADPH + Acetyl-CoA in the cytosol. 3-Oxopropanoate:NADP+ oxidoreductase (decarboxylating, CoA-acetylating) (EC 1.2.1.18), encoded by CP010523_2_1108 or CP010523_2_1687 or CP010523_2_2298 or CP010523_2_2304 or CP010523_2_2598 or CP010523_2_2806 or CP010523_2_3358 or CP010523_2_3783 or CP010523_2_3837 or CP010523_2_4123 or CP010523_2_4575.
- NADP + CoA + 3-Oxopropanoate <=> H+ + NADPH + Malonyl-CoA in the cytosol. 3-oxopropanoate:NADP+ oxidoreductase (CoA-malonylating) (EC 1.2.1.18), encoded by CP010523_2_1108 or CP010523_2_1687 or CP010523_2_2298 or CP010523_2_2304 or CP010523_2_2598 or CP010523_2_2806 or CP010523_2_3358 or CP010523_2_3783 or CP010523_2_3837 or CP010523_2_4123 or CP010523_2_4575.
- H2O + 3-Hydroxyisobutyryl-CoA => 2 H+ + CoA + 3-Hydroxyisobutyrate in the cytosol. 3-Hydroxy-2-methylpropanoyl-CoA hydrolase (EC 3.1.2.4), encoded by CP010523_2_2786.
- H2O + (S)-3-Hydroxyisobutyryl-CoA => H+ + CoA + 3-Hydroxyisobutyrate in the cytosol. (S)-3-Hydroxyisobutyryl-CoA hydrolase (EC 3.1.2.4), encoded by CP010523_2_2786.
- H2O + 3-Hydroxyisobutyryl-CoA => 2 H+ + CoA + (2R)-3-hydroxy-2-methylpropanoate in the cytosol. 3-Hydroxy-2-methylpropanoyl-CoA hydrolase (EC 3.1.2.4), encoded by CP010523_2_2786.

Genes: CP010523_2_1108, CP010523_2_1687, CP010523_2_2298, CP010523_2_2304, CP010523_2_2598, CP010523_2_2806, CP010523_2_3358, CP010523_2_3783, CP010523_2_3837, CP010523_2_4123, CP010523_2_4575, CP010523_2_3784, CP010523_2_1382, CP010523_2_2785, CP010523_2_2786, CP010523_2_4884